SRR9220487.asm1 (Gibbons-Lab/2021_microbiome_course_data): Folate biosynthesis
Organism: an organism or community that the file does not name
5 reactions and 5 genes.
The model file names no subsystems; reactions are grouped by the subsystem or pathway that their identifiers have in BiGG, VMH, KEGG or MetaCyc, so a group may be only a fragment of its pathway.

reaction | equation | compartment | EC | gene rule | PMID
Dihydrofolate:NAD+ oxidoreductase | Folate + H+ + Nicotinamide adenine dinucleotide - reduced => 7,8-Dihydrofolate + Nicotinamide adenine dinucleotide | cytosol | 1.5.1.3 | k141_153_166 or k141_51_88 | -
Dihydroneopterin aldolase | Dihydroneopterin => 2 Amino 4 hydroxy 6 hydroxymethyl 7 8 dihydropteridine + Glycolaldehyde | cytosol | - | k141_114_3 or k141_33_91 | -
Dihydropteroate synthase | 2 Amino 4 hydroxy 6 hydroxymethyl 7 8 dihydropteridine + 4-Aminobenzoate => Dihydropteroate + H2O | cytosol | - | k141_33_204 | -
5,6,7,8-Tetrahydrofolate:NAD+ oxidoreductase | Folate + 2 H+ + 2 Nicotinamide adenine dinucleotide - reduced => 2 Nicotinamide adenine dinucleotide + 5,6,7,8-Tetrahydrofolate | cytosol | 1.5.1.3 | k141_153_166 or k141_51_88 | -
5,6,7,8-Tetrahydrofolate:NADP+ oxidoreductase | Folate + 2 H+ + 2 Nicotinamide adenine dinucleotide phosphate - reduced => 2 Nicotinamide adenine dinucleotide phosphate + 5,6,7,8-Tetrahydrofolate | cytosol | 1.5.1.3 | k141_153_166 or k141_51_88 | -